One subsystem of GCF_020709315.1 (pascalaldo/bigg_models_data), a genome-scale metabolic model of an organism or community that the file does not name: 27 reactions and 6 genes.
The model file names no subsystems; reactions are grouped by the subsystem or pathway that their identifiers have in BiGG, VMH, KEGG or MetaCyc, so a group may be only a fragment of its pathway.

- Gly asn L + H2O <-> L-Asparagine + Glycine in the cytosol. Aminopeptidase, encoded by CLOINNGCF_020709315_09200.
- Gly asp L + H2O <-> L-Aspartate + Glycine in the cytosol. Aminopeptidase, encoded by CLOINNGCF_020709315_09200.
- Ala L asp L + H2O <-> L-Alanine + L-Aspartate in the cytosol. Aminopeptidase, encoded by CLOINNGCF_020709315_09200.
- L-Alanine + H2O + NAD+ -> H+ + NADH + Ammonium + Pyruvate in the cytosol. L-alanine dehydrogenase (EC 1.4.1.1), encoded by CLOINNGCF_020709315_07455.
- Ala-Gln + H2O <-> L-Alanine + L-Glutamine in the cytosol. Aminopeptidase, encoded by CLOINNGCF_020709315_09200.
- H2O + H+ + Met L ala L C8H16N2O3S <-> L-Alanine + L-Methionine in the cytosol. Aminopeptidase, encoded by CLOINNGCF_020709315_09200.
- Ala-L-Thr-L + H2O <-> L-Alanine + L-Threonine in the cytosol. Aminopeptidase, encoded by CLOINNGCF_020709315_09200.
- L-alanylglycine + H2O <-> L-Alanine + Glycine in the cytosol. Aminopeptidase, encoded by CLOINNGCF_020709315_09200.
- Ala L glu L + H2O <-> L-Alanine + L-Glutamate in the cytosol. Aminopeptidase, encoded by CLOINNGCF_020709315_09200.
- Ala-Leu + H2O <-> L-Alanine + L-Leucine in the cytosol. Aminopeptidase, encoded by CLOINNGCF_020709315_09200.
- Ala-His + H2O <-> L-Alanine + L-Histidine in the cytosol. Aminopeptidase, encoded by CLOINNGCF_020709315_09200.
- Gly-Leu + H2O <-> Glycine + L-Leucine + H+ in the cytosol. Gly-Leu aminopeptidase, encoded by CLOINNGCF_020709315_09200.
- Gly-Gln + H2O <-> L-Glutamine + Glycine in the cytosol. Aminopeptidase, encoded by CLOINNGCF_020709315_09200.
- 2 ATP + L-Glutamine + H2O + Bicarbonate -> 2 ADP + Carbamoyl phosphate + L-Glutamate + 2 H+ + Phosphate in the cytosol. Carbamoyl-phosphate synthase (glutamine-hydrolysing), encoded by CLOINNGCF_020709315_21245 and CLOINNGCF_020709315_21250.
- Gly glu L + H2O <-> L-Glutamate + Glycine in the cytosol. Aminopeptidase, encoded by CLOINNGCF_020709315_09200.
- N2-Acetyl-L-ornithine + L-Glutamate <-> N-Acetyl-L-glutamate + Ornithine in the cytosol. Ornithine transacetylase (EC 2.3.1.35), encoded by CLOINNGCF_020709315_21565.
- Gly-Met + H2O <-> Glycine + L-Methionine in the cytosol. Aminopeptidase, encoded by CLOINNGCF_020709315_09200.
- Gly-Cys + H2O <-> L-Cysteine + Glycine + H+ in the cytosol. Gly-Cys aminopeptidase, encoded by CLOINNGCF_020709315_09200.
- Gly-Phe + H2O <-> Glycine + L-Phenylalanine + H+ in the cytosol. Gly-Phe aminopeptidase, encoded by CLOINNGCF_020709315_09200.
- Gly-Tyr + H2O <-> Glycine + L-Tyrosine + H+ in the cytosol. Gly-Try aminopeptidase, encoded by CLOINNGCF_020709315_09200.
- H2O + L-Threonine O-3-phosphate <-> Phosphate + L-Threonine in the cytosol. Phospho-threonine phosphatase, encoded by CLOINNGCF_020709315_07870.
- L-Arogenate + Oxaloacetate <-> L-Aspartate + Prephenate + H+ in the cytosol. L-Aspartate 2-oxoglutarate aminotransferase, no gene assigned.
- Gly pro L C7H12N2O3 + H2O -> Glycine + H+ + L-Proline in the cytosol. Aminopeptidase, encoded by CLOINNGCF_020709315_09200.
- H2O + Proline-histidine-glutamine tripeptide -> L-Glutamate + L-Histidine + L-Proline in the cytosol. Aminopeptidase, encoded by CLOINNGCF_020709315_09200.
- H2O + Lysine-glutamine-glycine tripeptide -> L-Glutamate + Glycine + L-Lysine in the cytosol. Aminopeptidase, encoded by CLOINNGCF_020709315_09200.
- Glycine-glycine-glutamine tripeptide + H2O -> L-Glutamine + 2 Glycine in the cytosol. Aminopeptidase, encoded by CLOINNGCF_020709315_09200.
- H2O + Serine-glutamine-glycine tripeptide -> L-Glutamate + Glycine + L-Serine in the cytosol. Aminopeptidase, encoded by CLOINNGCF_020709315_09200.

Genes: CLOINNGCF_020709315_07455, CLOINNGCF_020709315_09200, CLOINNGCF_020709315_21245, CLOINNGCF_020709315_21250, CLOINNGCF_020709315_21565, CLOINNGCF_020709315_07870

Subsystem: Amino Acid Metabolism